Automatic model generated with PRIAM (SantosRAC/UNICAMP_RACSMaster): Pentose phosphate pathway
Organism: an organism or community that the file does not name
12 reactions and 12 genes.
The model file names no subsystems; reactions are grouped by the subsystem or pathway that their identifiers have in BiGG, VMH, KEGG or MetaCyc, so a group may be only a fragment of its pathway.

- NADP+ + beta-D-Glucose 6-phosphate -> H+ + NADPH + D-Glucono-1,5-lactone 6-phosphate in the default Compartment. beta-D-Glucose-6-phosphate:NADP+ 1-oxoreductase, encoded by evm.model.KI545854.1.156.
- H2O + D-Glucono-1,5-lactone 6-phosphate <-> 6-Phospho-D-gluconate in the default Compartment. 6-Phospho-D-glucono-1,5-lactone lactonohydrolase, encoded by evm.model.KI545861.1.90.
- 6-Phospho-D-gluconate + NADP+ -> H+ + D-Ribulose 5-phosphate + NADPH + CO2 in the default Compartment. 6-Phospho-D-gluconate:NADP+ 2-oxidoreductase (decarboxylating), encoded by evm.model.KI545891.1.234.
- D-Ribulose 5-phosphate <-> D-Xylulose 5-phosphate in the default Compartment. D-Ribulose-5-phosphate 3-epimerase, encoded by evm.model.KI545857.1.98.
- Sedoheptulose 7-phosphate + D-Glyceraldehyde 3-phosphate <-> D-Ribose 5-phosphate + D-Xylulose 5-phosphate in the default Compartment. Sedoheptulose-7-phosphate:D-glyceraldehyde-3-phosphate, encoded by evm.model.KI545854.1.117.
- D-Ribose 5-phosphate + ATP <-> AMP + 5-Phospho-alpha-D-ribose 1-diphosphate in the default Compartment. ATP:D-ribose-5-phosphate pyrophosphotransferase, encoded by (evm.model.KI545893.1.81) or (evm.model.KI545863.1.97).
- D-Ribose 5-phosphate <-> D-Ribulose 5-phosphate in the default Compartment. D-Ribose-5-phosphate ketol-isomerase, encoded by evm.model.KI545855.1.166.
- alpha-D-Ribose 1-phosphate <-> D-Ribose 5-phosphate in the default Compartment. D-Ribose 1,5-phosphomutase, encoded by (evm.model.KI545851.1.504) or (evm.model.KI545891.1.244).
- beta-D-Fructose 6-phosphate + D-Glyceraldehyde 3-phosphate <-> D-Xylulose 5-phosphate + D-Erythrose 4-phosphate in the default Compartment. D-Fructose 6-phosphate:D-glyceraldehyde-3-phosphate glycolaldehyde transferase, encoded by evm.model.KI545854.1.117.
- Sedoheptulose 7-phosphate + D-Glyceraldehyde 3-phosphate <-> D-Erythrose 4-phosphate + beta-D-Fructose 6-phosphate in the default Compartment. Sedoheptulose-7-phosphate:D-glyceraldehyde-3-phosphate, encoded by (evm.model.KI545855.1.178) or (evm.model.KI545855.1.178).
- Sedoheptulose 7-phosphate + D-Glyceraldehyde 3-phosphate <-> D-Erythrose 4-phosphate + D-Fructose 6-phosphate in the default Compartment. Sedoheptulose-7-phosphate:D-glyceraldehyde-3-phosphate, encoded by (evm.model.KI545855.1.178) or (evm.model.KI545855.1.178).
- 2-Deoxy-D-ribose 5-phosphate <-> Acetaldehyde + D-Glyceraldehyde 3-phosphate in the default Compartment. 2-Deoxy-D-ribose-5-phosphate acetaldehyde-lyase, encoded by evm.model.KI545873.1.218.